modelKMX_COL (edkerk/pcSecYeastSpecies): Transport (part 86 of 111)
Organism: an organism or community that the file does not name
21465 reactions and 269 genes.
The model file names no subsystems; reactions are grouped by the subsystem or pathway that their identifiers have in BiGG, VMH, KEGG or MetaCyc, so a group may be only a fragment of its pathway.

15521. antiport: H+ vs L-arginine [e]<=>[c] (r_1452_19_fwd)
   L-arginine [cytoplasm] + H+ [extracellular] => H+ [cytoplasm] + L-arginine [extracellular]
   Genes: KLMA_50233

15522. symport: H+, L-arginine [e]=>[c] (r_1356_24)
   H+ [extracellular] + L-arginine [extracellular] => H+ [cytoplasm] + L-arginine [cytoplasm]
   Genes: KLMA_10532

15523. antiport: H+ vs L-arginine [e]<=>[c] (r_1452_1_fwd)
   L-arginine [cytoplasm] + H+ [extracellular] => H+ [cytoplasm] + L-arginine [extracellular]
   Genes: KLMA_70354

15524. symport: H+, L-arginine [e]=>[c] (r_1356_25)
   H+ [extracellular] + L-arginine [extracellular] => H+ [cytoplasm] + L-arginine [cytoplasm]
   Genes: KLMA_10386

15525. antiport: H+ vs L-arginine [e]<=>[c] (r_1452_20_fwd)
   L-arginine [cytoplasm] + H+ [extracellular] => H+ [cytoplasm] + L-arginine [extracellular]
   Genes: KLMA_50433

15526. symport: H+, L-arginine [e]=>[c] (r_1356_26)
   H+ [extracellular] + L-arginine [extracellular] => H+ [cytoplasm] + L-arginine [cytoplasm]
   Genes: KLMA_70384

15527. antiport: H+ vs L-arginine [e]<=>[c] (r_1452_21_fwd)
   L-arginine [cytoplasm] + H+ [extracellular] => H+ [cytoplasm] + L-arginine [extracellular]
   Genes: KLMA_40096

15528. symport: H+, L-arginine [e]=>[c] (r_1356_27)
   H+ [extracellular] + L-arginine [extracellular] => H+ [cytoplasm] + L-arginine [cytoplasm]
   Genes: KLMA_80006

15529. antiport: H+ vs L-arginine [e]<=>[c] (r_1452_22_fwd)
   L-arginine [cytoplasm] + H+ [extracellular] => H+ [cytoplasm] + L-arginine [extracellular]
   Genes: KLMA_20544

15530. symport: H+, L-arginine [e]=>[c] (r_1356_28)
   H+ [extracellular] + L-arginine [extracellular] => H+ [cytoplasm] + L-arginine [cytoplasm]
   Genes: KLMA_80007

15531. antiport: H+ vs L-arginine [e]<=>[c] (r_1452_23_fwd)
   L-arginine [cytoplasm] + H+ [extracellular] => H+ [cytoplasm] + L-arginine [extracellular]
   Genes: KLMA_20151

15532. symport: H+, L-arginine [e]=>[c] (r_1356_3)
   H+ [extracellular] + L-arginine [extracellular] => H+ [cytoplasm] + L-arginine [cytoplasm]
   Genes: KLMA_10102

15533. antiport: H+ vs L-arginine [e]<=>[c] (r_1452_24_fwd)
   L-arginine [cytoplasm] + H+ [extracellular] => H+ [cytoplasm] + L-arginine [extracellular]
   Genes: KLMA_40084

15534. symport: H+, L-arginine [e]=>[c] (r_1356_4)
   H+ [extracellular] + L-arginine [extracellular] => H+ [cytoplasm] + L-arginine [cytoplasm]
   Genes: KLMA_70152

15535. antiport: H+ vs L-arginine [e]<=>[c] (r_1452_25_fwd)
   L-arginine [cytoplasm] + H+ [extracellular] => H+ [cytoplasm] + L-arginine [extracellular]
   Genes: KLMA_50139

15536. symport: H+, L-arginine [e]=>[c] (r_1356_5)
   H+ [extracellular] + L-arginine [extracellular] => H+ [cytoplasm] + L-arginine [cytoplasm]
   Genes: KLMA_80122

15537. antiport: H+ vs L-arginine [e]<=>[c] (r_1452_26_fwd)
   L-arginine [cytoplasm] + H+ [extracellular] => H+ [cytoplasm] + L-arginine [extracellular]
   Genes: KLMA_80068

15538. symport: H+, L-arginine [e]=>[c] (r_1356_6)
   H+ [extracellular] + L-arginine [extracellular] => H+ [cytoplasm] + L-arginine [cytoplasm]
   Genes: KLMA_40123

15539. antiport: H+ vs L-arginine [e]<=>[c] (r_1452_2_fwd)
   L-arginine [cytoplasm] + H+ [extracellular] => H+ [cytoplasm] + L-arginine [extracellular]
   Genes: KLMA_80174

15540. symport: H+, L-arginine [e]=>[c] (r_1356_7)
   H+ [extracellular] + L-arginine [extracellular] => H+ [cytoplasm] + L-arginine [cytoplasm]
   Genes: KLMA_10005

15541. antiport: H+ vs L-arginine [e]<=>[c] (r_1452_3_fwd)
   L-arginine [cytoplasm] + H+ [extracellular] => H+ [cytoplasm] + L-arginine [extracellular]
   Genes: KLMA_10789

15542. symport: H+, L-arginine [e]=>[c] (r_1356_8)
   H+ [extracellular] + L-arginine [extracellular] => H+ [cytoplasm] + L-arginine [cytoplasm]
   Genes: KLMA_20833

15543. antiport: H+ vs L-arginine [e]<=>[c] (r_1452_4_fwd)
   L-arginine [cytoplasm] + H+ [extracellular] => H+ [cytoplasm] + L-arginine [extracellular]
   Genes: KLMA_60531

15544. symport: H+, L-arginine [e]=>[c] (r_1356_9)
   H+ [extracellular] + L-arginine [extracellular] => H+ [cytoplasm] + L-arginine [cytoplasm]
   Genes: KLMA_50637

15545. antiport: H+ vs L-arginine [e]<=>[c] (r_1452_5_fwd)
   L-arginine [cytoplasm] + H+ [extracellular] => H+ [cytoplasm] + L-arginine [extracellular]
   Genes: KLMA_80071

15546. symport: L-arginine, L-lysine [e]=>[c] (r_1399_1)
   L-arginine [extracellular] + L-lysine [extracellular] => L-arginine [cytoplasm] + L-lysine [cytoplasm]
   Genes: KLMA_10169

15547. antiport: H+ vs L-arginine [e]<=>[c] (r_1452_6_fwd)
   L-arginine [cytoplasm] + H+ [extracellular] => H+ [cytoplasm] + L-arginine [extracellular]
   Genes: KLMA_10009

15548. symport: L-arginine, L-lysine [e]=>[c] (r_1399_2)
   L-arginine [extracellular] + L-lysine [extracellular] => L-arginine [cytoplasm] + L-lysine [cytoplasm]
   Genes: KLMA_10684

15549. antiport: H+ vs L-arginine [e]<=>[c] (r_1452_7_fwd)
   L-arginine [cytoplasm] + H+ [extracellular] => H+ [cytoplasm] + L-arginine [extracellular]
   Genes: KLMA_30001

15550. antiport: agmatine vs L-arginine [e]<=>[c] (r_1422_1_fwd)
   agmatine [cytoplasm] + L-arginine [extracellular] => L-arginine [cytoplasm] + agmatine [extracellular]
   Genes: KLMA_40123

15551. antiport: H+ vs L-arginine [e]<=>[c] (r_1452_8_fwd)
   L-arginine [cytoplasm] + H+ [extracellular] => H+ [cytoplasm] + L-arginine [extracellular]
   Genes: KLMA_50001

15552. antiport: agmatine vs L-arginine [e]<=>[c] (r_1422_2_fwd)
   agmatine [cytoplasm] + L-arginine [extracellular] => L-arginine [cytoplasm] + agmatine [extracellular]
   Genes: KLMA_10394

15553. antiport: H+ vs L-arginine [e]<=>[c] (r_1452_9_fwd)
   L-arginine [cytoplasm] + H+ [extracellular] => H+ [cytoplasm] + L-arginine [extracellular]
   Genes: KLMA_60558

15554. antiport: agmatine vs L-arginine [e]<=>[c] (r_1422_3_fwd)
   agmatine [cytoplasm] + L-arginine [extracellular] => L-arginine [cytoplasm] + agmatine [extracellular]
   Genes: KLMA_10071

15555. diffusion: L-arginine [e]<=>[c] (r_1643_10_rvs)
   L-arginine [cytoplasm] => L-arginine [extracellular]
   Genes: KLMA_70001

15556. antiport: agmatine vs L-arginine [e]<=>[c] (r_1422_4_fwd)
   agmatine [cytoplasm] + L-arginine [extracellular] => L-arginine [cytoplasm] + agmatine [extracellular]
   Genes: KLMA_80054

15557. diffusion: L-arginine [e]<=>[c] (r_1643_11_rvs)
   L-arginine [cytoplasm] => L-arginine [extracellular]
   Genes: KLMA_30276

15558. antiport: agmatine vs L-arginine [e]<=>[c] (r_1422_5_fwd)
   agmatine [cytoplasm] + L-arginine [extracellular] => L-arginine [cytoplasm] + agmatine [extracellular]
   Genes: KLMA_50232

15559. diffusion: L-arginine [e]<=>[c] (r_1643_12_rvs)
   L-arginine [cytoplasm] => L-arginine [extracellular]
   Genes: KLMA_20151

15560. antiport: agmatine vs L-arginine [e]<=>[c] (r_1422_6_fwd)
   agmatine [cytoplasm] + L-arginine [extracellular] => L-arginine [cytoplasm] + agmatine [extracellular]
   Genes: KLMA_10532

15561. diffusion: L-arginine [e]<=>[c] (r_1643_13_rvs)
   L-arginine [cytoplasm] => L-arginine [extracellular]
   Genes: KLMA_40084

15562. antiport: H+ vs L-arginine [e]<=>[c] (r_1452_10_rvs)
   H+ [cytoplasm] + L-arginine [extracellular] => L-arginine [cytoplasm] + H+ [extracellular]
   Genes: KLMA_70001

15563. diffusion: L-arginine [e]<=>[c] (r_1643_14_rvs)
   L-arginine [cytoplasm] => L-arginine [extracellular]
   Genes: KLMA_50139

15564. antiport: H+ vs L-arginine [e]<=>[c] (r_1452_11_rvs)
   H+ [cytoplasm] + L-arginine [extracellular] => L-arginine [cytoplasm] + H+ [extracellular]
   Genes: KLMA_60041

15565. diffusion: L-arginine [e]<=>[c] (r_1643_1_rvs)
   L-arginine [cytoplasm] => L-arginine [extracellular]
   Genes: KLMA_10519

15566. antiport: H+ vs L-arginine [e]<=>[c] (r_1452_12_rvs)
   H+ [cytoplasm] + L-arginine [extracellular] => L-arginine [cytoplasm] + H+ [extracellular]
   Genes: KLMA_20366

15567. diffusion: L-arginine [e]<=>[c] (r_1643_2_rvs)
   L-arginine [cytoplasm] => L-arginine [extracellular]
   Genes: KLMA_10008

15568. antiport: H+ vs L-arginine [e]<=>[c] (r_1452_13_rvs)
   H+ [cytoplasm] + L-arginine [extracellular] => L-arginine [cytoplasm] + H+ [extracellular]
   Genes: KLMA_30073

15569. diffusion: L-arginine [e]<=>[c] (r_1643_3_rvs)
   L-arginine [cytoplasm] => L-arginine [extracellular]
   Genes: KLMA_10010

15570. antiport: H+ vs L-arginine [e]<=>[c] (r_1452_14_rvs)
   H+ [cytoplasm] + L-arginine [extracellular] => L-arginine [cytoplasm] + H+ [extracellular]
   Genes: KLMA_80416

15571. diffusion: L-arginine [e]<=>[c] (r_1643_4_rvs)
   L-arginine [cytoplasm] => L-arginine [extracellular]
   Genes: KLMA_40087

15572. antiport: H+ vs L-arginine [e]<=>[c] (r_1452_15_rvs)
   H+ [cytoplasm] + L-arginine [extracellular] => L-arginine [cytoplasm] + H+ [extracellular]
   Genes: KLMA_30093

15573. diffusion: L-arginine [e]<=>[c] (r_1643_5_rvs)
   L-arginine [cytoplasm] => L-arginine [extracellular]
   Genes: KLMA_50065

15574. antiport: H+ vs L-arginine [e]<=>[c] (r_1452_16_rvs)
   H+ [cytoplasm] + L-arginine [extracellular] => L-arginine [cytoplasm] + H+ [extracellular]
   Genes: KLMA_20795

15575. diffusion: L-arginine [e]<=>[c] (r_1643_6_rvs)
   L-arginine [cytoplasm] => L-arginine [extracellular]
   Genes: KLMA_40627

15576. antiport: H+ vs L-arginine [e]<=>[c] (r_1452_17_rvs)
   H+ [cytoplasm] + L-arginine [extracellular] => L-arginine [cytoplasm] + H+ [extracellular]
   Genes: KLMA_20485

15577. diffusion: L-arginine [e]<=>[c] (r_1643_7_rvs)
   L-arginine [cytoplasm] => L-arginine [extracellular]
   Genes: KLMA_30001

15578. antiport: H+ vs L-arginine [e]<=>[c] (r_1452_18_rvs)
   H+ [cytoplasm] + L-arginine [extracellular] => L-arginine [cytoplasm] + H+ [extracellular]
   Genes: KLMA_20592

15579. diffusion: L-arginine [e]<=>[c] (r_1643_8_rvs)
   L-arginine [cytoplasm] => L-arginine [extracellular]
   Genes: KLMA_50001

15580. antiport: H+ vs L-arginine [e]<=>[c] (r_1452_19_rvs)
   H+ [cytoplasm] + L-arginine [extracellular] => L-arginine [cytoplasm] + H+ [extracellular]
   Genes: KLMA_50233

15581. diffusion: L-arginine [e]<=>[c] (r_1643_9_rvs)
   L-arginine [cytoplasm] => L-arginine [extracellular]
   Genes: KLMA_60558

15582. antiport: H+ vs L-arginine [e]<=>[c] (r_1452_1_rvs)
   H+ [cytoplasm] + L-arginine [extracellular] => L-arginine [cytoplasm] + H+ [extracellular]
   Genes: KLMA_70354

15583. antiport: H+ vs L-arginine [e]<=>[c] (r_1452_20_rvs)
   H+ [cytoplasm] + L-arginine [extracellular] => L-arginine [cytoplasm] + H+ [extracellular]
   Genes: KLMA_50433

15584. antiport: H+ vs L-arginine [e]<=>[c] (r_1452_21_rvs)
   H+ [cytoplasm] + L-arginine [extracellular] => L-arginine [cytoplasm] + H+ [extracellular]
   Genes: KLMA_40096

15585. antiport: H+ vs L-arginine [e]<=>[c] (r_1452_22_rvs)
   H+ [cytoplasm] + L-arginine [extracellular] => L-arginine [cytoplasm] + H+ [extracellular]
   Genes: KLMA_20544

15586. antiport: H+ vs L-arginine [e]<=>[c] (r_1452_23_rvs)
   H+ [cytoplasm] + L-arginine [extracellular] => L-arginine [cytoplasm] + H+ [extracellular]
   Genes: KLMA_20151

15587. antiport: H+ vs L-arginine [e]<=>[c] (r_1452_24_rvs)
   H+ [cytoplasm] + L-arginine [extracellular] => L-arginine [cytoplasm] + H+ [extracellular]
   Genes: KLMA_40084

15588. antiport: H+ vs L-arginine [e]<=>[c] (r_1452_25_rvs)
   H+ [cytoplasm] + L-arginine [extracellular] => L-arginine [cytoplasm] + H+ [extracellular]
   Genes: KLMA_50139

15589. antiport: H+ vs L-arginine [e]<=>[c] (r_1452_26_rvs)
   H+ [cytoplasm] + L-arginine [extracellular] => L-arginine [cytoplasm] + H+ [extracellular]
   Genes: KLMA_80068

15590. antiport: H+ vs L-arginine [e]<=>[c] (r_1452_2_rvs)
   H+ [cytoplasm] + L-arginine [extracellular] => L-arginine [cytoplasm] + H+ [extracellular]
   Genes: KLMA_80174

15591. antiport: H+ vs L-arginine [e]<=>[c] (r_1452_3_rvs)
   H+ [cytoplasm] + L-arginine [extracellular] => L-arginine [cytoplasm] + H+ [extracellular]
   Genes: KLMA_10789

15592. antiport: H+ vs L-arginine [e]<=>[c] (r_1452_4_rvs)
   H+ [cytoplasm] + L-arginine [extracellular] => L-arginine [cytoplasm] + H+ [extracellular]
   Genes: KLMA_60531

15593. antiport: H+ vs L-arginine [e]<=>[c] (r_1452_5_rvs)
   H+ [cytoplasm] + L-arginine [extracellular] => L-arginine [cytoplasm] + H+ [extracellular]
   Genes: KLMA_80071

15594. antiport: H+ vs L-arginine [e]<=>[c] (r_1452_6_rvs)
   H+ [cytoplasm] + L-arginine [extracellular] => L-arginine [cytoplasm] + H+ [extracellular]
   Genes: KLMA_10009

15595. antiport: H+ vs L-arginine [e]<=>[c] (r_1452_7_rvs)
   H+ [cytoplasm] + L-arginine [extracellular] => L-arginine [cytoplasm] + H+ [extracellular]
   Genes: KLMA_30001

15596. antiport: H+ vs L-arginine [e]<=>[c] (r_1452_8_rvs)
   H+ [cytoplasm] + L-arginine [extracellular] => L-arginine [cytoplasm] + H+ [extracellular]
   Genes: KLMA_50001

15597. antiport: H+ vs L-arginine [e]<=>[c] (r_1452_9_rvs)
   H+ [cytoplasm] + L-arginine [extracellular] => L-arginine [cytoplasm] + H+ [extracellular]
   Genes: KLMA_60558

15598. diffusion: L-arginine [e]<=>[c] (r_1643_10_fwd)
   L-arginine [extracellular] => L-arginine [cytoplasm]
   Genes: KLMA_70001

15599. diffusion: L-arginine [e]<=>[c] (r_1643_11_fwd)
   L-arginine [extracellular] => L-arginine [cytoplasm]
   Genes: KLMA_30276

15600. diffusion: L-arginine [e]<=>[c] (r_1643_12_fwd)
   L-arginine [extracellular] => L-arginine [cytoplasm]
   Genes: KLMA_20151

15601. diffusion: L-arginine [e]<=>[c] (r_1643_13_fwd)
   L-arginine [extracellular] => L-arginine [cytoplasm]
   Genes: KLMA_40084

15602. diffusion: L-arginine [e]<=>[c] (r_1643_14_fwd)
   L-arginine [extracellular] => L-arginine [cytoplasm]
   Genes: KLMA_50139

15603. diffusion: L-arginine [e]<=>[c] (r_1643_1_fwd)
   L-arginine [extracellular] => L-arginine [cytoplasm]
   Genes: KLMA_10519

15604. diffusion: L-arginine [e]<=>[c] (r_1643_2_fwd)
   L-arginine [extracellular] => L-arginine [cytoplasm]
   Genes: KLMA_10008

15605. diffusion: L-arginine [e]<=>[c] (r_1643_3_fwd)
   L-arginine [extracellular] => L-arginine [cytoplasm]
   Genes: KLMA_10010

15606. diffusion: L-arginine [e]<=>[c] (r_1643_4_fwd)
   L-arginine [extracellular] => L-arginine [cytoplasm]
   Genes: KLMA_40087

15607. diffusion: L-arginine [e]<=>[c] (r_1643_5_fwd)
   L-arginine [extracellular] => L-arginine [cytoplasm]
   Genes: KLMA_50065

15608. diffusion: L-arginine [e]<=>[c] (r_1643_6_fwd)
   L-arginine [extracellular] => L-arginine [cytoplasm]
   Genes: KLMA_40627

15609. diffusion: L-arginine [e]<=>[c] (r_1643_7_fwd)
   L-arginine [extracellular] => L-arginine [cytoplasm]
   Genes: KLMA_30001

15610. diffusion: L-arginine [e]<=>[c] (r_1643_8_fwd)
   L-arginine [extracellular] => L-arginine [cytoplasm]
   Genes: KLMA_50001

15611. diffusion: L-arginine [e]<=>[c] (r_1643_9_fwd)
   L-arginine [extracellular] => L-arginine [cytoplasm]
   Genes: KLMA_60558

15612. antiport: agmatine vs D-arginine [e]<=>[c] (r_1420_1_rvs)
   D-arginine [cytoplasm] + agmatine [extracellular] => agmatine [cytoplasm] + D-arginine [extracellular]
   Genes: KLMA_40123

15613. antiport: agmatine vs D-arginine [e]<=>[c] (r_1420_1_fwd)
   agmatine [cytoplasm] + D-arginine [extracellular] => D-arginine [cytoplasm] + agmatine [extracellular]
   Genes: KLMA_40123

15614. antiport: agmatine vs D-arginine [e]<=>[c] (r_1420_2_rvs)
   D-arginine [cytoplasm] + agmatine [extracellular] => agmatine [cytoplasm] + D-arginine [extracellular]
   Genes: KLMA_10394

15615. antiport: agmatine vs D-arginine [e]<=>[c] (r_1420_2_fwd)
   agmatine [cytoplasm] + D-arginine [extracellular] => D-arginine [cytoplasm] + agmatine [extracellular]
   Genes: KLMA_10394

15616. antiport: agmatine vs D-arginine [e]<=>[c] (r_1420_3_rvs)
   D-arginine [cytoplasm] + agmatine [extracellular] => agmatine [cytoplasm] + D-arginine [extracellular]
   Genes: KLMA_10071

15617. antiport: agmatine vs D-arginine [e]<=>[c] (r_1420_3_fwd)
   agmatine [cytoplasm] + D-arginine [extracellular] => D-arginine [cytoplasm] + agmatine [extracellular]
   Genes: KLMA_10071

15618. antiport: agmatine vs D-arginine [e]<=>[c] (r_1420_4_rvs)
   D-arginine [cytoplasm] + agmatine [extracellular] => agmatine [cytoplasm] + D-arginine [extracellular]
   Genes: KLMA_80054

15619. antiport: agmatine vs D-arginine [e]<=>[c] (r_1420_4_fwd)
   agmatine [cytoplasm] + D-arginine [extracellular] => D-arginine [cytoplasm] + agmatine [extracellular]
   Genes: KLMA_80054

15620. antiport: agmatine vs D-arginine [e]<=>[c] (r_1420_5_rvs)
   D-arginine [cytoplasm] + agmatine [extracellular] => agmatine [cytoplasm] + D-arginine [extracellular]
   Genes: KLMA_50232

15621. antiport: agmatine vs D-arginine [e]<=>[c] (r_1420_5_fwd)
   agmatine [cytoplasm] + D-arginine [extracellular] => D-arginine [cytoplasm] + agmatine [extracellular]
   Genes: KLMA_50232

15622. antiport: agmatine vs D-arginine [e]<=>[c] (r_1420_6_rvs)
   D-arginine [cytoplasm] + agmatine [extracellular] => agmatine [cytoplasm] + D-arginine [extracellular]
   Genes: KLMA_10532

15623. antiport: agmatine vs D-arginine [e]<=>[c] (r_1420_6_fwd)
   agmatine [cytoplasm] + D-arginine [extracellular] => D-arginine [cytoplasm] + agmatine [extracellular]
   Genes: KLMA_10532

15624. antiport: agmatine vs H+ [e]=>[c] (r_1421_fwd)
   H+ [cytoplasm] + agmatine [extracellular] => H+ [extracellular] + agmatine [cytoplasm]
   Genes: KLMA_20580

15625. antiport: agmatine vs H+ [e]=>[c] (r_1421_rvs)
   H+ [extracellular] + agmatine [cytoplasm] => H+ [cytoplasm] + agmatine [extracellular]
   Genes: KLMA_20580

15626. antiport: D-arginine vs H+ [e]<=>[c] (r_1433_1_fwd)
   H+ [extracellular] + D-arginine [cytoplasm] => H+ [cytoplasm] + D-arginine [extracellular]
   Genes: KLMA_70354

15627. symport: D-arginine, H+ [e]=>[c] (r_1332_1)
   H+ [extracellular] + D-arginine [extracellular] => H+ [cytoplasm] + D-arginine [cytoplasm]
   Genes: KLMA_50040

15628. antiport: D-arginine vs H+ [e]<=>[c] (r_1433_2_fwd)
   H+ [extracellular] + D-arginine [cytoplasm] => H+ [cytoplasm] + D-arginine [extracellular]
   Genes: KLMA_60531

15629. symport: D-arginine, H+ [e]=>[c] (r_1332_10)
   H+ [extracellular] + D-arginine [extracellular] => H+ [cytoplasm] + D-arginine [cytoplasm]
   Genes: KLMA_10071

15630. antiport: D-arginine vs H+ [e]<=>[c] (r_1433_3_fwd)
   H+ [extracellular] + D-arginine [cytoplasm] => H+ [cytoplasm] + D-arginine [extracellular]
   Genes: KLMA_60041

15631. symport: D-arginine, H+ [e]=>[c] (r_1332_11)
   H+ [extracellular] + D-arginine [extracellular] => H+ [cytoplasm] + D-arginine [cytoplasm]
   Genes: KLMA_80054

15632. antiport: D-arginine vs H+ [e]<=>[c] (r_1433_4_fwd)
   H+ [extracellular] + D-arginine [cytoplasm] => H+ [cytoplasm] + D-arginine [extracellular]
   Genes: KLMA_30093

15633. symport: D-arginine, H+ [e]=>[c] (r_1332_12)
   H+ [extracellular] + D-arginine [extracellular] => H+ [cytoplasm] + D-arginine [cytoplasm]
   Genes: KLMA_30509

15634. antiport: D-arginine vs H+ [e]<=>[c] (r_1433_5_fwd)
   H+ [extracellular] + D-arginine [cytoplasm] => H+ [cytoplasm] + D-arginine [extracellular]
   Genes: KLMA_20795

15635. symport: D-arginine, H+ [e]=>[c] (r_1332_13)
   H+ [extracellular] + D-arginine [extracellular] => H+ [cytoplasm] + D-arginine [cytoplasm]
   Genes: KLMA_10107

15636. antiport: D-arginine vs H+ [e]<=>[c] (r_1433_6_fwd)
   H+ [extracellular] + D-arginine [cytoplasm] => H+ [cytoplasm] + D-arginine [extracellular]
   Genes: KLMA_20485

15637. symport: D-arginine, H+ [e]=>[c] (r_1332_14)
   H+ [extracellular] + D-arginine [extracellular] => H+ [cytoplasm] + D-arginine [cytoplasm]
   Genes: KLMA_30073

15638. antiport: D-arginine vs H+ [e]<=>[c] (r_1433_7_fwd)
   H+ [extracellular] + D-arginine [cytoplasm] => H+ [cytoplasm] + D-arginine [extracellular]
   Genes: KLMA_20592

15639. symport: D-arginine, H+ [e]=>[c] (r_1332_15)
   H+ [extracellular] + D-arginine [extracellular] => H+ [cytoplasm] + D-arginine [cytoplasm]
   Genes: KLMA_30017

15640. antiport: D-arginine vs H+ [e]<=>[c] (r_1433_8_fwd)
   H+ [extracellular] + D-arginine [cytoplasm] => H+ [cytoplasm] + D-arginine [extracellular]
   Genes: KLMA_50433

15641. symport: D-arginine, H+ [e]=>[c] (r_1332_16)
   H+ [extracellular] + D-arginine [extracellular] => H+ [cytoplasm] + D-arginine [cytoplasm]
   Genes: KLMA_60221

15642. antiport: D-arginine vs H+ [e]<=>[c] (r_1433_9_fwd)
   H+ [extracellular] + D-arginine [cytoplasm] => H+ [cytoplasm] + D-arginine [extracellular]
   Genes: KLMA_80068

15643. symport: D-arginine, H+ [e]=>[c] (r_1332_17)
   H+ [extracellular] + D-arginine [extracellular] => H+ [cytoplasm] + D-arginine [cytoplasm]
   Genes: KLMA_50232

15644. diffusion: D-arginine [e]<=>[c] (r_1584_10_rvs)
   D-arginine [cytoplasm] => D-arginine [extracellular]
   Genes: KLMA_70001

15645. symport: D-arginine, H+ [e]=>[c] (r_1332_18)
   H+ [extracellular] + D-arginine [extracellular] => H+ [cytoplasm] + D-arginine [cytoplasm]
   Genes: KLMA_30352

15646. diffusion: D-arginine [e]<=>[c] (r_1584_11_rvs)
   D-arginine [cytoplasm] => D-arginine [extracellular]
   Genes: KLMA_30276

15647. symport: D-arginine, H+ [e]=>[c] (r_1332_19)
   H+ [extracellular] + D-arginine [extracellular] => H+ [cytoplasm] + D-arginine [cytoplasm]
   Genes: KLMA_50507

15648. diffusion: D-arginine [e]<=>[c] (r_1584_12_rvs)
   D-arginine [cytoplasm] => D-arginine [extracellular]
   Genes: KLMA_20151

15649. symport: D-arginine, H+ [e]=>[c] (r_1332_2)
   H+ [extracellular] + D-arginine [extracellular] => H+ [cytoplasm] + D-arginine [cytoplasm]
   Genes: KLMA_70214

15650. diffusion: D-arginine [e]<=>[c] (r_1584_13_rvs)
   D-arginine [cytoplasm] => D-arginine [extracellular]
   Genes: KLMA_40084

15651. symport: D-arginine, H+ [e]=>[c] (r_1332_20)
   H+ [extracellular] + D-arginine [extracellular] => H+ [cytoplasm] + D-arginine [cytoplasm]
   Genes: KLMA_10532

15652. diffusion: D-arginine [e]<=>[c] (r_1584_14_rvs)
   D-arginine [cytoplasm] => D-arginine [extracellular]
   Genes: KLMA_50139

15653. symport: D-arginine, H+ [e]=>[c] (r_1332_21)
   H+ [extracellular] + D-arginine [extracellular] => H+ [cytoplasm] + D-arginine [cytoplasm]
   Genes: KLMA_10386

15654. diffusion: D-arginine [e]<=>[c] (r_1584_1_rvs)
   D-arginine [cytoplasm] => D-arginine [extracellular]
   Genes: KLMA_10519

15655. symport: D-arginine, H+ [e]=>[c] (r_1332_22)
   H+ [extracellular] + D-arginine [extracellular] => H+ [cytoplasm] + D-arginine [cytoplasm]
   Genes: KLMA_70384

15656. diffusion: D-arginine [e]<=>[c] (r_1584_2_rvs)
   D-arginine [cytoplasm] => D-arginine [extracellular]
   Genes: KLMA_10008

15657. symport: D-arginine, H+ [e]=>[c] (r_1332_23)
   H+ [extracellular] + D-arginine [extracellular] => H+ [cytoplasm] + D-arginine [cytoplasm]
   Genes: KLMA_80006

15658. diffusion: D-arginine [e]<=>[c] (r_1584_3_rvs)
   D-arginine [cytoplasm] => D-arginine [extracellular]
   Genes: KLMA_10010

15659. symport: D-arginine, H+ [e]=>[c] (r_1332_24)
   H+ [extracellular] + D-arginine [extracellular] => H+ [cytoplasm] + D-arginine [cytoplasm]
   Genes: KLMA_80007

15660. diffusion: D-arginine [e]<=>[c] (r_1584_4_rvs)
   D-arginine [cytoplasm] => D-arginine [extracellular]
   Genes: KLMA_40087

15661. symport: D-arginine, H+ [e]=>[c] (r_1332_3)
   H+ [extracellular] + D-arginine [extracellular] => H+ [cytoplasm] + D-arginine [cytoplasm]
   Genes: KLMA_40123

15662. diffusion: D-arginine [e]<=>[c] (r_1584_5_rvs)
   D-arginine [cytoplasm] => D-arginine [extracellular]
   Genes: KLMA_50065

15663. symport: D-arginine, H+ [e]=>[c] (r_1332_4)
   H+ [extracellular] + D-arginine [extracellular] => H+ [cytoplasm] + D-arginine [cytoplasm]
   Genes: KLMA_10005

15664. diffusion: D-arginine [e]<=>[c] (r_1584_6_rvs)
   D-arginine [cytoplasm] => D-arginine [extracellular]
   Genes: KLMA_40627

15665. symport: D-arginine, H+ [e]=>[c] (r_1332_5)
   H+ [extracellular] + D-arginine [extracellular] => H+ [cytoplasm] + D-arginine [cytoplasm]
   Genes: KLMA_20833

15666. diffusion: D-arginine [e]<=>[c] (r_1584_7_rvs)
   D-arginine [cytoplasm] => D-arginine [extracellular]
   Genes: KLMA_30001

15667. symport: D-arginine, H+ [e]=>[c] (r_1332_6)
   H+ [extracellular] + D-arginine [extracellular] => H+ [cytoplasm] + D-arginine [cytoplasm]
   Genes: KLMA_50637

15668. diffusion: D-arginine [e]<=>[c] (r_1584_8_rvs)
   D-arginine [cytoplasm] => D-arginine [extracellular]
   Genes: KLMA_50001

15669. symport: D-arginine, H+ [e]=>[c] (r_1332_7)
   H+ [extracellular] + D-arginine [extracellular] => H+ [cytoplasm] + D-arginine [cytoplasm]
   Genes: KLMA_10106

15670. diffusion: D-arginine [e]<=>[c] (r_1584_9_rvs)
   D-arginine [cytoplasm] => D-arginine [extracellular]
   Genes: KLMA_60558

15671. symport: D-arginine, H+ [e]=>[c] (r_1332_8)
   H+ [extracellular] + D-arginine [extracellular] => H+ [cytoplasm] + D-arginine [cytoplasm]
   Genes: KLMA_60074

15672. symport: D-arginine, H+ [e]=>[c] (r_1332_9)
   H+ [extracellular] + D-arginine [extracellular] => H+ [cytoplasm] + D-arginine [cytoplasm]
   Genes: KLMA_10394

15673. symport: D-arginine, L-lysine [e]=>[c] (r_1333_1)
   L-lysine [extracellular] + D-arginine [extracellular] => L-lysine [cytoplasm] + D-arginine [cytoplasm]
   Genes: KLMA_10169

15674. active diffusion: L-lysine [c]=>[e] (r_1258_1)
   ATP [cytoplasm] + H2O [cytoplasm] + L-lysine [cytoplasm] => H+ [cytoplasm] + ADP [cytoplasm] + phosphate [cytoplasm] + L-lysine [extracellular]
   Genes: KLMA_20471

15675. active diffusion: L-lysine [e]=>[c] (r_1259_1)
   ATP [cytoplasm] + H2O [cytoplasm] + L-lysine [extracellular] => H+ [cytoplasm] + ADP [cytoplasm] + phosphate [cytoplasm] + L-lysine [cytoplasm]
   Genes: KLMA_10655

15676. active diffusion: L-lysine [c]=>[e] (r_1258_2)
   ATP [cytoplasm] + H2O [cytoplasm] + L-lysine [cytoplasm] => H+ [cytoplasm] + ADP [cytoplasm] + phosphate [cytoplasm] + L-lysine [extracellular]
   Genes: KLMA_10655

15677. active diffusion: L-lysine [e]=>[c] (r_1259_2)
   ATP [cytoplasm] + H2O [cytoplasm] + L-lysine [extracellular] => H+ [cytoplasm] + ADP [cytoplasm] + phosphate [cytoplasm] + L-lysine [cytoplasm]
   Genes: KLMA_40244

15678. active diffusion: L-lysine [c]=>[e] (r_1258_3)
   ATP [cytoplasm] + H2O [cytoplasm] + L-lysine [cytoplasm] => H+ [cytoplasm] + ADP [cytoplasm] + phosphate [cytoplasm] + L-lysine [extracellular]
   Genes: KLMA_40244

15679. active diffusion: L-lysine [e]=>[c] (r_1259_3)
   ATP [cytoplasm] + H2O [cytoplasm] + L-lysine [extracellular] => H+ [cytoplasm] + ADP [cytoplasm] + phosphate [cytoplasm] + L-lysine [cytoplasm]
   Genes: KLMA_40245

15680. active diffusion: L-lysine [c]=>[e] (r_1258_4)
   ATP [cytoplasm] + H2O [cytoplasm] + L-lysine [cytoplasm] => H+ [cytoplasm] + ADP [cytoplasm] + phosphate [cytoplasm] + L-lysine [extracellular]
   Genes: KLMA_40245

15681. active diffusion: L-lysine [e]=>[c] (r_1259_4)
   ATP [cytoplasm] + H2O [cytoplasm] + L-lysine [extracellular] => H+ [cytoplasm] + ADP [cytoplasm] + phosphate [cytoplasm] + L-lysine [cytoplasm]
   Genes: KLMA_10653

15682. active diffusion: L-lysine [c]=>[e] (r_1258_5)
   ATP [cytoplasm] + H2O [cytoplasm] + L-lysine [cytoplasm] => H+ [cytoplasm] + ADP [cytoplasm] + phosphate [cytoplasm] + L-lysine [extracellular]
   Genes: KLMA_10653

15683. symport: D-arginine, L-lysine [e]=>[c] (r_1333_2)
   L-lysine [extracellular] + D-arginine [extracellular] => L-lysine [cytoplasm] + D-arginine [cytoplasm]
   Genes: KLMA_10684

15684. antiport: H+ vs L-lysine [e]<=>[c] (r_1464_10_rvs)
   H+ [extracellular] + L-lysine [cytoplasm] => H+ [cytoplasm] + L-lysine [extracellular]
   Genes: KLMA_10009

15685. symport: H+, L-lysine [e]=>[c] (r_1368_1)
   H+ [extracellular] + L-lysine [extracellular] => H+ [cytoplasm] + L-lysine [cytoplasm]
   Genes: KLMA_50040

15686. antiport: H+ vs L-lysine [e]<=>[c] (r_1464_11_rvs)
   H+ [extracellular] + L-lysine [cytoplasm] => H+ [cytoplasm] + L-lysine [extracellular]
   Genes: KLMA_30001

15687. symport: H+, L-lysine [e]=>[c] (r_1368_10)
   H+ [extracellular] + L-lysine [extracellular] => H+ [cytoplasm] + L-lysine [cytoplasm]
   Genes: KLMA_10106

15688. antiport: H+ vs L-lysine [e]<=>[c] (r_1464_12_rvs)
   H+ [extracellular] + L-lysine [cytoplasm] => H+ [cytoplasm] + L-lysine [extracellular]
   Genes: KLMA_50001

15689. symport: H+, L-lysine [e]=>[c] (r_1368_11)
   H+ [extracellular] + L-lysine [extracellular] => H+ [cytoplasm] + L-lysine [cytoplasm]
   Genes: KLMA_60074

15690. antiport: H+ vs L-lysine [e]<=>[c] (r_1464_13_rvs)
   H+ [extracellular] + L-lysine [cytoplasm] => H+ [cytoplasm] + L-lysine [extracellular]
   Genes: KLMA_60558

15691. symport: H+, L-lysine [e]=>[c] (r_1368_12)
   H+ [extracellular] + L-lysine [extracellular] => H+ [cytoplasm] + L-lysine [cytoplasm]
   Genes: KLMA_10394

15692. antiport: H+ vs L-lysine [e]<=>[c] (r_1464_14_rvs)
   H+ [extracellular] + L-lysine [cytoplasm] => H+ [cytoplasm] + L-lysine [extracellular]
   Genes: KLMA_70001

15693. symport: H+, L-lysine [e]=>[c] (r_1368_13)
   H+ [extracellular] + L-lysine [extracellular] => H+ [cytoplasm] + L-lysine [cytoplasm]
   Genes: KLMA_10071

15694. antiport: H+ vs L-lysine [e]<=>[c] (r_1464_15_rvs)
   H+ [extracellular] + L-lysine [cytoplasm] => H+ [cytoplasm] + L-lysine [extracellular]
   Genes: KLMA_60041

15695. symport: H+, L-lysine [e]=>[c] (r_1368_14)
   H+ [extracellular] + L-lysine [extracellular] => H+ [cytoplasm] + L-lysine [cytoplasm]
   Genes: KLMA_80054

15696. antiport: H+ vs L-lysine [e]<=>[c] (r_1464_16_rvs)
   H+ [extracellular] + L-lysine [cytoplasm] => H+ [cytoplasm] + L-lysine [extracellular]
   Genes: KLMA_20366

15697. symport: H+, L-lysine [e]=>[c] (r_1368_15)
   H+ [extracellular] + L-lysine [extracellular] => H+ [cytoplasm] + L-lysine [cytoplasm]
   Genes: KLMA_30509

15698. antiport: H+ vs L-lysine [e]<=>[c] (r_1464_17_rvs)
   H+ [extracellular] + L-lysine [cytoplasm] => H+ [cytoplasm] + L-lysine [extracellular]
   Genes: KLMA_30073

15699. symport: H+, L-lysine [e]=>[c] (r_1368_16)
   H+ [extracellular] + L-lysine [extracellular] => H+ [cytoplasm] + L-lysine [cytoplasm]
   Genes: KLMA_10107

15700. antiport: H+ vs L-lysine [e]<=>[c] (r_1464_18_rvs)
   H+ [extracellular] + L-lysine [cytoplasm] => H+ [cytoplasm] + L-lysine [extracellular]
   Genes: KLMA_30093

15701. symport: H+, L-lysine [e]=>[c] (r_1368_17)
   H+ [extracellular] + L-lysine [extracellular] => H+ [cytoplasm] + L-lysine [cytoplasm]
   Genes: KLMA_20366

15702. antiport: H+ vs L-lysine [e]<=>[c] (r_1464_19_rvs)
   H+ [extracellular] + L-lysine [cytoplasm] => H+ [cytoplasm] + L-lysine [extracellular]
   Genes: KLMA_20795

15703. symport: H+, L-lysine [e]=>[c] (r_1368_18)
   H+ [extracellular] + L-lysine [extracellular] => H+ [cytoplasm] + L-lysine [cytoplasm]
   Genes: KLMA_30073

15704. antiport: H+ vs L-lysine [e]<=>[c] (r_1464_1_rvs)
   H+ [extracellular] + L-lysine [cytoplasm] => H+ [cytoplasm] + L-lysine [extracellular]
   Genes: KLMA_70354

15705. symport: H+, L-lysine [e]=>[c] (r_1368_19)
   H+ [extracellular] + L-lysine [extracellular] => H+ [cytoplasm] + L-lysine [cytoplasm]
   Genes: KLMA_80416

15706. antiport: H+ vs L-lysine [e]<=>[c] (r_1464_20_rvs)
   H+ [extracellular] + L-lysine [cytoplasm] => H+ [cytoplasm] + L-lysine [extracellular]
   Genes: KLMA_20485

15707. symport: H+, L-lysine [e]=>[c] (r_1368_2)
   H+ [extracellular] + L-lysine [extracellular] => H+ [cytoplasm] + L-lysine [cytoplasm]
   Genes: KLMA_70214

15708. antiport: H+ vs L-lysine [e]<=>[c] (r_1464_21_rvs)
   H+ [extracellular] + L-lysine [cytoplasm] => H+ [cytoplasm] + L-lysine [extracellular]
   Genes: KLMA_20592

15709. symport: H+, L-lysine [e]=>[c] (r_1368_20)
   H+ [extracellular] + L-lysine [extracellular] => H+ [cytoplasm] + L-lysine [cytoplasm]
   Genes: KLMA_30017

15710. antiport: H+ vs L-lysine [e]<=>[c] (r_1464_22_rvs)
   H+ [extracellular] + L-lysine [cytoplasm] => H+ [cytoplasm] + L-lysine [extracellular]
   Genes: KLMA_50233

15711. symport: H+, L-lysine [e]=>[c] (r_1368_21)
   H+ [extracellular] + L-lysine [extracellular] => H+ [cytoplasm] + L-lysine [cytoplasm]
   Genes: KLMA_60221

15712. antiport: H+ vs L-lysine [e]<=>[c] (r_1464_23_rvs)
   H+ [extracellular] + L-lysine [cytoplasm] => H+ [cytoplasm] + L-lysine [extracellular]
   Genes: KLMA_50232

15713. symport: H+, L-lysine [e]=>[c] (r_1368_22)
   H+ [extracellular] + L-lysine [extracellular] => H+ [cytoplasm] + L-lysine [cytoplasm]
   Genes: KLMA_50232

15714. antiport: H+ vs L-lysine [e]<=>[c] (r_1464_24_rvs)
   H+ [extracellular] + L-lysine [cytoplasm] => H+ [cytoplasm] + L-lysine [extracellular]
   Genes: KLMA_10532

15715. symport: H+, L-lysine [e]=>[c] (r_1368_23)
   H+ [extracellular] + L-lysine [extracellular] => H+ [cytoplasm] + L-lysine [cytoplasm]
   Genes: KLMA_30352

15716. antiport: H+ vs L-lysine [e]<=>[c] (r_1464_25_rvs)
   H+ [extracellular] + L-lysine [cytoplasm] => H+ [cytoplasm] + L-lysine [extracellular]
   Genes: KLMA_50433

15717. symport: H+, L-lysine [e]=>[c] (r_1368_24)
   H+ [extracellular] + L-lysine [extracellular] => H+ [cytoplasm] + L-lysine [cytoplasm]
   Genes: KLMA_50507

15718. antiport: H+ vs L-lysine [e]<=>[c] (r_1464_26_rvs)
   H+ [extracellular] + L-lysine [cytoplasm] => H+ [cytoplasm] + L-lysine [extracellular]
   Genes: KLMA_40096

15719. symport: H+, L-lysine [e]=>[c] (r_1368_25)
   H+ [extracellular] + L-lysine [extracellular] => H+ [cytoplasm] + L-lysine [cytoplasm]
   Genes: KLMA_10532

15720. antiport: H+ vs L-lysine [e]<=>[c] (r_1464_27_rvs)
   H+ [extracellular] + L-lysine [cytoplasm] => H+ [cytoplasm] + L-lysine [extracellular]
   Genes: KLMA_20544

15721. symport: H+, L-lysine [e]=>[c] (r_1368_26)
   H+ [extracellular] + L-lysine [extracellular] => H+ [cytoplasm] + L-lysine [cytoplasm]
   Genes: KLMA_10386

15722. antiport: H+ vs L-lysine [e]<=>[c] (r_1464_28_rvs)
   H+ [extracellular] + L-lysine [cytoplasm] => H+ [cytoplasm] + L-lysine [extracellular]
   Genes: KLMA_20151

15723. symport: H+, L-lysine [e]=>[c] (r_1368_27)
   H+ [extracellular] + L-lysine [extracellular] => H+ [cytoplasm] + L-lysine [cytoplasm]
   Genes: KLMA_70384

15724. antiport: H+ vs L-lysine [e]<=>[c] (r_1464_29_rvs)
   H+ [extracellular] + L-lysine [cytoplasm] => H+ [cytoplasm] + L-lysine [extracellular]
   Genes: KLMA_40084

15725. symport: H+, L-lysine [e]=>[c] (r_1368_28)
   H+ [extracellular] + L-lysine [extracellular] => H+ [cytoplasm] + L-lysine [cytoplasm]
   Genes: KLMA_80006

15726. antiport: H+ vs L-lysine [e]<=>[c] (r_1464_2_rvs)
   H+ [extracellular] + L-lysine [cytoplasm] => H+ [cytoplasm] + L-lysine [extracellular]
   Genes: KLMA_80174

15727. symport: H+, L-lysine [e]=>[c] (r_1368_29)
   H+ [extracellular] + L-lysine [extracellular] => H+ [cytoplasm] + L-lysine [cytoplasm]
   Genes: KLMA_80007

15728. antiport: H+ vs L-lysine [e]<=>[c] (r_1464_30_rvs)
   H+ [extracellular] + L-lysine [cytoplasm] => H+ [cytoplasm] + L-lysine [extracellular]
   Genes: KLMA_50139

15729. symport: H+, L-lysine [e]=>[c] (r_1368_3)
   H+ [extracellular] + L-lysine [extracellular] => H+ [cytoplasm] + L-lysine [cytoplasm]
   Genes: KLMA_10102

15730. antiport: H+ vs L-lysine [e]<=>[c] (r_1464_31_rvs)
   H+ [extracellular] + L-lysine [cytoplasm] => H+ [cytoplasm] + L-lysine [extracellular]
   Genes: KLMA_80068

15731. symport: H+, L-lysine [e]=>[c] (r_1368_30)
   H+ [extracellular] + L-lysine [extracellular] => H+ [cytoplasm] + L-lysine [cytoplasm]
   Genes: KLMA_60557

15732. antiport: H+ vs L-lysine [e]<=>[c] (r_1464_3_rvs)
   H+ [extracellular] + L-lysine [cytoplasm] => H+ [cytoplasm] + L-lysine [extracellular]
   Genes: KLMA_40123

15733. symport: H+, L-lysine [e]=>[c] (r_1368_4)
   H+ [extracellular] + L-lysine [extracellular] => H+ [cytoplasm] + L-lysine [cytoplasm]
   Genes: KLMA_70152

15734. antiport: H+ vs L-lysine [e]<=>[c] (r_1464_4_rvs)
   H+ [extracellular] + L-lysine [cytoplasm] => H+ [cytoplasm] + L-lysine [extracellular]
   Genes: KLMA_60074

15735. symport: H+, L-lysine [e]=>[c] (r_1368_5)
   H+ [extracellular] + L-lysine [extracellular] => H+ [cytoplasm] + L-lysine [cytoplasm]
   Genes: KLMA_80122

15736. antiport: H+ vs L-lysine [e]<=>[c] (r_1464_5_rvs)
   H+ [extracellular] + L-lysine [cytoplasm] => H+ [cytoplasm] + L-lysine [extracellular]
   Genes: KLMA_10789

15737. symport: H+, L-lysine [e]=>[c] (r_1368_6)
   H+ [extracellular] + L-lysine [extracellular] => H+ [cytoplasm] + L-lysine [cytoplasm]
   Genes: KLMA_40123

15738. antiport: H+ vs L-lysine [e]<=>[c] (r_1464_6_rvs)
   H+ [extracellular] + L-lysine [cytoplasm] => H+ [cytoplasm] + L-lysine [extracellular]
   Genes: KLMA_10394

15739. symport: H+, L-lysine [e]=>[c] (r_1368_7)
   H+ [extracellular] + L-lysine [extracellular] => H+ [cytoplasm] + L-lysine [cytoplasm]
   Genes: KLMA_10005

15740. antiport: H+ vs L-lysine [e]<=>[c] (r_1464_7_rvs)
   H+ [extracellular] + L-lysine [cytoplasm] => H+ [cytoplasm] + L-lysine [extracellular]
   Genes: KLMA_10071

15741. symport: H+, L-lysine [e]=>[c] (r_1368_8)
   H+ [extracellular] + L-lysine [extracellular] => H+ [cytoplasm] + L-lysine [cytoplasm]
   Genes: KLMA_20833

15742. antiport: H+ vs L-lysine [e]<=>[c] (r_1464_8_rvs)
   H+ [extracellular] + L-lysine [cytoplasm] => H+ [cytoplasm] + L-lysine [extracellular]
   Genes: KLMA_80054

15743. symport: H+, L-lysine [e]=>[c] (r_1368_9)
   H+ [extracellular] + L-lysine [extracellular] => H+ [cytoplasm] + L-lysine [cytoplasm]
   Genes: KLMA_50637

15744. antiport: H+ vs L-lysine [e]<=>[c] (r_1464_9_rvs)
   H+ [extracellular] + L-lysine [cytoplasm] => H+ [cytoplasm] + L-lysine [extracellular]
   Genes: KLMA_80071

15745. antiport: H+ vs L-lysine [e]<=>[c] (r_1464_10_fwd)
   H+ [cytoplasm] + L-lysine [extracellular] => H+ [extracellular] + L-lysine [cytoplasm]
   Genes: KLMA_10009

15746. diffusion: L-lysine [e]<=>[c] (r_1661_10_rvs)
   L-lysine [cytoplasm] => L-lysine [extracellular]
   Genes: KLMA_30276

15747. antiport: H+ vs L-lysine [e]<=>[c] (r_1464_11_fwd)
   H+ [cytoplasm] + L-lysine [extracellular] => H+ [extracellular] + L-lysine [cytoplasm]
   Genes: KLMA_30001

15748. diffusion: L-lysine [e]<=>[c] (r_1661_11_rvs)
   L-lysine [cytoplasm] => L-lysine [extracellular]
   Genes: KLMA_20151

15749. antiport: H+ vs L-lysine [e]<=>[c] (r_1464_12_fwd)
   H+ [cytoplasm] + L-lysine [extracellular] => H+ [extracellular] + L-lysine [cytoplasm]
   Genes: KLMA_50001